BPE_RA9 (Devlin-Moyer/macaw): L-serine biosynthesis
Organism: an organism or community that the file does not name
3 reactions and 3 genes.

reaction | equation | compartment | EC | gene rule | PMID
RXN0-5114: 3-phosphoserine phosphatase;3-phospho-L-serine phosphatase;L-3-phosphoserine phosphatase | 3-phospho-L-serine + H2O → phosphate + L-serine | system | 3.1.3.3 | BP0863 | -
PSERTRANSAM-RXN: phosphoserine aminotransferase;3-phosphoserine aminotransferase | 2-oxoglutarate + 3-phospho-L-serine ⇌ 3-phospho-hydroxypyruvate + L-glutamate | system | 2.6.1.52 | BP0945 | -
PGLYCDEHYDROG-RXN: 3-phosphoglycerate dehydrogenase;D-3-phosphoglycerate dehydrogenase | 3-phospho-D-glycerate + NAD+ ⇌ 3-phospho-hydroxypyruvate + NADH + H+ | system | 1.1.1.95 | BP0155 | -